One subsystem of AGORA2 Escherichia coli MS 198 1, a genome-scale metabolic model of Escherichia coli MS 198 1, version 2.01: 8 reactions and 9 genes.

reaction | equation | compartment | EC | gene rule | PMID
(S)-3-Hydroxybutanoyl-coa[c] 3-epimerase | (S)-3-hydroxybutanoyl-CoA(4-) ⇌ (R)-3-hydroxybutanoyl-CoA(4-) | cytosol | 5.1.2.3 | (HMPREF9552_RS04765 or HMPREF9552_RS19260) or (HMPREF9552_RS04765 or HMPREF9552_RS19260) | -
Acetyl-CoA:acetoacetyl-CoA transferase, reversible | Acetoacetyl-CoA + Acetate ⇌ Acetoacetate + Acetyl-CoA | cytosol | 2.8.3.8 | (HMPREF9552_RS16595 or HMPREF9552_RS13175) and (HMPREF9552_RS16590 or HMPREF9552_RS13175) | -
Acetyl-CoA:butyrate-CoA transferase, reversible | Acetate + Butanoyl-CoA ⇌ Acetyl-CoA + Butyrate | cytosol | 2.8.3.8 | (HMPREF9552_RS13175 or HMPREF9552_RS16595) and (HMPREF9552_RS13175 or HMPREF9552_RS16590) | -
glutaryl-CoA dehydrogenase | FAD + glutaryl-CoA(5-) + H+ → crotonoyl-CoA(4-) + CO2 + FADH2 | cytosol | 1.3.8.6 | - | -
acyl-CoA dehydrogenase (butanoyl-CoA) | crotonoyl-CoA(4-) + H+ + NADH ⇌ Butanoyl-CoA + NAD+ | cytosol | 1.3.8.1 | HMPREF9552_RS20440 | -
malate decarboxylating oxidoreductase (decarboxylating) | D-Malate + NAD+ → CO2 + NADH + Pyruvate | cytosol | 1.1.1.83 | HMPREF9552_RS11095 and HMPREF9552_RS11095 | -
succinate-semialdehyde dehydrogenase (NAD), reversible | H2O + NAD+ + Succinic semialdehyde ⇌ 2 H+ + NADH + Succinate | cytosol | 1.2.1.16, 1.2.1.24 | HMPREF9552_RS16140 | -
succinate-semialdehyde dehydrogenase (NADP), reversible | H2O + NADP+ + Succinic semialdehyde ⇌ 2 H+ + NADPH + Succinate | cytosol | 1.2.1.16 | HMPREF9552_RS12710 | -

Subsystem: Butanoate metabolism